KBase model GCF_000235405.2: Starch and sucrose metabolism
Organism: Fervidobacterium pennivorans DSM 9078
8 reactions and 11 genes.
The model file names no subsystems; reactions are grouped by the subsystem or pathway that their identifiers have in BiGG, VMH, KEGG or MetaCyc, so a group may be only a fragment of its pathway.

1. maltose glucohydrolase, EC 3.2.1.20
   H2O + Maltose → 2 D-Glucose  (cytosol)
   Genes: FERPE_RS08985 or FERPE_RS07120

2. alpha,alpha-Trehalose:orthophosphate beta-D-glucosyltransferase, EC 2.4.1.64
   Phosphate + TRHL ⇌ D-Glucose + beta-D-Glucose 1-phosphate  (cytosol)
   Genes: FERPE_RS07825

3. Maltose:phosphate 1-beta-D-glucosyltransferase, EC 2.4.1.8
   Phosphate + Maltose ⇌ D-Glucose + beta-D-Glucose 1-phosphate  (cytosol)
   Genes: FERPE_RS07825

4. beta-D-Glucose 1-phosphate 1,6-phosphomutase, EC 5.4.2.6
   beta-D-Glucose 1-phosphate ⇌ beta-D-Glucose 6-phosphate  (cytosol)
   Genes: FERPE_RS07830

5. Maltose alpha-D-glucosylmutase, EC 5.4.99.16
   Maltose ⇌ TRHL  (cytosol)
   Genes: FERPE_RS07140

6. ATP:alpha-D-glucose-1-phosphate adenylyltransferase, EC 2.7.7.27
   ATP + Glucose-1-phosphate ⇌ PPi + ADPglucose  (cytosol)
   Genes: FERPE_RS00325 and FERPE_RS00330

7. cellobiose glucohydrolase, EC 3.2.1.21
   H2O + CELB → 2 beta-D-Glucose  (cytosol)
   Genes: FERPE_RS02175 and FERPE_RS09045 and FERPE_RS00205 and FERPE_RS03355

8. cellobiose glucohydrolase, EC 3.2.1.21, 3.2.1.74
   H2O + CELB → 2 D-Glucose  (cytosol)
   Genes: FERPE_RS02175 and FERPE_RS09045 and FERPE_RS00205 and FERPE_RS03355

Genes: FERPE_RS08985, FERPE_RS07120, FERPE_RS07140, FERPE_RS00325, FERPE_RS00330, FERPE_RS07825, FERPE_RS02175, FERPE_RS09045, FERPE_RS00205, FERPE_RS03355, FERPE_RS07830